Sphingolipid metabolism in Porphyromonas gingivalis (strain ATCC 33277 / DSM 20709 / JCM 12257)
Subsystem of Path2Models BMID000000141833, a genome-scale metabolic model of Porphyromonas gingivalis (strain ATCC 33277 / DSM 20709 / JCM 12257). It holds 4 reactions and 3 genes.
The model assigns no subsystems; reactions are grouped by the KEGG pathway of their KEGG reaction, so a group may be only a fragment of its pathway. Arrows are two-way because the pipeline did not curate directions.

1. Digalactosylceramide galactohydrolase (MNXR54757_i), EC 3.2.1.22
   H2O + lactosyl-N-acylsphingosine ⇌ D-galactosyl-N-acylsphingosine + D-galactopyranose  (intracellular)
   Genes: PGN_RS09620 [PGN_2032]

2. Acylneuraminyl hydrolase (MNXR15527_i), EC 3.2.1.18
   H2O + GM4 ⇌ H(+) + N-acetylneuraminate + D-galactosyl-N-acylsphingosine  (intracellular)
   Genes: PGN_RS07665 [PGN_1608]

3. R06099 (MNXR59478_i), EC 3.2.1.23
   H2O + lactosyl-N-acylsphingosine ⇌ beta-D-glucosyl-(1<->1)-ceramide + D-galactopyranose  (intracellular)
   Genes: PGN_RS03345 [PGN_0701]

4. UDP-galactose:beta-D-glucosyl-(1<->1)-ceramide beta-1,4-galactosyltransferase (MNXR57570_i), EC 2.4.1.274, 2.4.1.275
   H(+) + UDP + lactosyl-N-acylsphingosine ⇌ beta-D-glucosyl-(1<->1)-ceramide + UDP-alpha-D-galactose  (intracellular)
   Genes: PGN_RS03345 [PGN_0701]

Genes: PGN_RS09620, PGN_RS07665, PGN_RS03345